Heavy Metal Tolerance in an organism or community that the file does not name
Subsystem of SRR9219941.asm1 (Gibbons-Lab/2021_microbiome_course_data), a genome-scale metabolic model of an organism or community that the file does not name. It holds 6 reactions and 3 genes.
The model file names no subsystems; reactions are grouped by the subsystem or pathway that their identifiers have in BiGG, VMH, KEGG or MetaCyc, so a group may be only a fragment of its pathway.

1. Arsenite transporter via proton antiport  periplasm (ASO3t2pp)
   Arsenite [cytosol] + H+ [periplasm] -> Arsenite [periplasm] + H+ [cytosol]
   Genes: k141_126_16

2. Cadmium  Cd2  transport out via proton antiport  cytosolexternal (CD2t5)
   Cadmium [cytosol] + H+ [periplasm] -> Cadmium [extracellular space] + H+ [cytosol]
   Genes: k141_27_47

3. Cadmium  Cd2  transport out via proton antiport  periplasmexternal (CD2t6)
   Cadmium [periplasm] + H+ [periplasm] -> Cadmium [extracellular space] + H+ [cytosol]
   Genes: k141_27_47

4. Copper  Cu2  transport out via proton antiport  periplasm (CU2t4pp)
   Copper [cytosol] + H+ [periplasm] + Potassium [periplasm] -> Copper [periplasm] + H+ [cytosol] + Potassium [cytosol]
   Genes: k141_206_44

5. Zinc  Zn2  transport out via proton antiport  cytosolexternal (ZN2t5)
   H+ [periplasm] + Zinc [cytosol] -> H+ [cytosol] + Zinc [extracellular space]
   Genes: k141_27_47

6. Zinc  Zn2  transport out via proton antiport  periplasmexternal (ZN2t6)
   H+ [periplasm] + Zinc [periplasm] -> H+ [cytosol] + Zinc [extracellular space]
   Genes: k141_27_47

Genes: k141_126_16, k141_27_47, k141_206_44